One subsystem of model (BioSystemsUM/merlinv4_paper), a genome-scale metabolic model of an organism or community that the file does not name: 10 reactions and 13 genes.
The model file names no subsystems; reactions are grouped by the subsystem or pathway that their identifiers have in BiGG, VMH, KEGG or MetaCyc, so a group may be only a fragment of its pathway.

- Citalopram_C20H22FN2O + O2 O2_O2 → H+_H + Formate_CHO2 + Demethylcitalopram_C19H20FN2O in the 3. Citalopram+O2O2=>H++Formate+Demethylcitalopram, encoded by maker_Scaffold_141-snap-gene-0.171-mRNA-1 protein AED_0.10 eAED_0.14 QI_0|0.6|0.37|0.93|0.66|0.5|16|0|608.
- O2 O2_O2 + Demethylcitalopram_C19H20FN2O → H+_H + Formate_CHO2 + Didemethylcitalopram_C18H18FN2O in the 3. O2O2+Demethylcitalopram=>H++Formate+Didemethylcitalopram, encoded by maker_Scaffold_141-snap-gene-0.171-mRNA-1 protein AED_0.10 eAED_0.14 QI_0|0.6|0.37|0.93|0.66|0.5|16|0|608.
- H2O H2O_H2O + O2 O2_O2 + Didemethylcitalopram_C18H18FN2O → Hydrogen peroxide_H2O2 + Ammonium_NH4 + Citalopram aldehyde_C18H14FNO2 in the 3. H2OH2O+O2O2+Didemethylcitalopram=>Hydrogenperoxide+Ammonium+Citalopramaldehyde (EC 1.4.3.4), encoded by genemark_Scaffold_327-abinit-gene-0.20-mRNA-1 protein AED_0.22 eAED_0.22 QI_0|0.5|0|0.8|1|1|5|0|564.
- Lidocaine_C14H23N2O + H+_H + Nicotinamide adenine dinucleotide phosphate - reduced_C21H26N7O17P3 + O2 O2_O2 → Nicotinamide adenine dinucleotide phosphate_C21H25N7O17P3 + 3-Hydroxylidocaine_C14H23N2O2 + H2O H2O_H2O in the 3. Lidocaine+H++Nicotinamideadeninedinucleotidephosphate-reduced+O2O2=>Nicotinamideadeninedinucleotidephosphate+3-Hydroxylidocaine+H2OH2O (EC 1.14.14.1), encoded by maker_Scaffold_141-snap-gene-0.171-mRNA-1 protein AED_0.10 eAED_0.14 QI_0|0.6|0.37|0.93|0.66|0.5|16|0|608.
- H2O H2O_H2O + O2 O2_O2 + Demethylcitalopram_C19H20FN2O → Hydrogen peroxide_H2O2 + Citalopram aldehyde_C18H14FNO2 + Methylamine_CH6N in the 3. H2OH2O+O2O2+Demethylcitalopram=>Hydrogenperoxide+Citalopramaldehyde+Methylamine (EC 1.4.3.4), encoded by genemark_Scaffold_327-abinit-gene-0.20-mRNA-1 protein AED_0.22 eAED_0.22 QI_0|0.5|0|0.8|1|1|5|0|564.
- H2O H2O_H2O + Monoethylglycinexylidide_C12H19N2O → 2,6-Dimethylaniline_null + N-Ethylglycine_null + H+_H in the 5. H2OH2O+Monoethylglycinexylidide=>2,6-Dimethylaniline+N-Ethylglycine+H+ (EC 3.1.1.1), encoded by genemark_Scaffold_64-abinit-gene-0.49-mRNA-1 protein AED_0.33 eAED_0.33 QI_0|0.16|0.14|0.57|1|1|7|0|227.
- Citalopram_C20H22FN2O + Nicotinamide adenine dinucleotide - reduced_C21H27N7O14P2 + O2 O2_O2 → Nicotinamide adenine dinucleotide_C21H26N7O14P2 + Citalopram N-oxide_C20H21FN2O2 + H2O H2O_H2O in the 3. Citalopram+Nicotinamideadeninedinucleotide-reduced+O2O2=>Nicotinamideadeninedinucleotide+CitalopramN-oxide+H2OH2O, encoded by maker_Scaffold_141-snap-gene-0.171-mRNA-1 protein AED_0.10 eAED_0.14 QI_0|0.6|0.37|0.93|0.66|0.5|16|0|608.
- Citalopram_C20H22FN2O + H2O H2O_H2O + O2 O2_O2 → Hydrogen peroxide_H2O2 + Citalopram aldehyde_C18H14FNO2 + Dimethylamine_C2H8N in the 3. Citalopram+H2OH2O+O2O2=>Hydrogenperoxide+Citalopramaldehyde+Dimethylamine, encoded by genemark_Scaffold_327-abinit-gene-0.20-mRNA-1 protein AED_0.22 eAED_0.22 QI_0|0.5|0|0.8|1|1|5|0|564.
- Lidocaine_C14H23N2O + 2 O2 O2_O2 → 2 H+_H + 2 Formate_CHO2 + Monoethylglycinexylidide_C12H19N2O in the 3. Lidocaine+O2O2=>H++Formate+Monoethylglycinexylidide, encoded by maker_Scaffold_141-snap-gene-0.171-mRNA-1 protein AED_0.10 eAED_0.14 QI_0|0.6|0.37|0.93|0.66|0.5|16|0|608.
- H2O H2O_H2O + Lidocaine_C14H23N2O → 2,6-Dimethylaniline_null + H+_H + N,N-Diethylglycine_null in the 5. H2OH2O+Lidocaine=>2,6-Dimethylaniline+H++N,N-Diethylglycine (EC 3.1.1.1), encoded by genemark_Scaffold_64-abinit-gene-0.49-mRNA-1 protein AED_0.33 eAED_0.33 QI_0|0.16|0.14|0.57|1|1|7|0|227.

Subsystem: Drug metabolism - cytochrome P450